Others in Hafnia alvei BIDMC 31
Subsystem of AGORA 1.03 Hafnia alvei BIDMC 31, a genome-scale metabolic model of Hafnia alvei BIDMC 31. It holds 4 reactions and 8 genes.

- 2,3-Dihydroxybenzoate + ATP + H+ -> (2,3-Dihydroxybenzoyl)adenylate + Diphosphate in the cytosol. 2,3-dihydroxybenzoate adenylate synthase (EC 2.7.7.58), encoded by g.209992.CDS.957.
- Malonate + H+ -> acetate + CO2 in the cytosol. Malonate decarboxylase, encoded by unknown gene and g.209992.CDS.3397 and g.209992.CDS.3602 and g.209992.CDS.3389 and g.209992.CDS.3217 and g.209992.CDS.3385 and unknown gene.
- NADP+ + Protein dithiol <-> H+ + NADPH + Protein disulfide in the cytosol. NADPH protein-disulfide oxidoreductase, encoded by g.209992.CDS.4934.
- H2O + Peptide-L-methionine + Oxidized thioredoxin <-> Peptide-L-methionine (R)-S-oxide + Reduced thioredoxin in the cytosol. Peptide-methionine thioredoxin-disulfide S-oxidoreductase, encoded by g.209992.CDS.1525.